# Pentose phosphate pathway - Streptococcus thermophilus CNRZ1066
KEGG pathway stc00030
Organism: Streptococcus thermophilus CNRZ1066 (Prokaryotes > Bacteria > Bacilli > Streptococcus)
Derived from the reference map by orthology, which does not show that the pathway is active here.
Class: Metabolism > Carbohydrate metabolism

The pentose phosphate pathway is a process of glucose turnover that produces NADPH as reducing equivalents and pentoses as essential parts of nucleotides. There are two different phases in the pathway. One is irreversible oxidative phase in which glucose-6P is converted to ribulose-5P by oxidative decarboxylation, and NADPH is generated. The other is reversible non-oxidative phase in which phosphorylated sugars are interconverted to generate xylulose-5P, ribulose-5P, and ribose-5P. Phosphoribosyl pyrophosphate (PRPP) formed from ribose-5P is an activated compound used in the biosynthesis of histidine and purine/pyrimidine nucleotides. This pathway map also shows the Entner-Doudoroff pathway where 6-P-gluconate is dehydrated and then cleaved into pyruvate and glyceraldehyde-3P.

Pentose phosphate pathway (Pentose phosphate cycle) (module M00004, partly present):
1) beta-D-Glucose 6-phosphate => D-Glucono-1,5-lactone 6-phosphate. Reaction R02736 or R10907. No gene is listed for this step.
2) D-Glucono-1,5-lactone 6-phosphate => 6-Phospho-D-gluconate. Reaction R02035. No gene is listed for this step.
3) 6-Phospho-D-gluconate => D-Ribulose 5-phosphate. Reaction R01528 or R10221. No gene is listed for this step.
4) D-Ribulose 5-phosphate <=> D-Xylulose 5-phosphate (R01529, EC 5.1.3.1). Catalysed by ribulose-phosphate 3-epimerase: rpe (str1797).
5) From the product of step 3: D-Ribulose 5-phosphate <=> D-Ribose 5-phosphate. D-Ribose 5-phosphate <=> D-Ribulose 5-phosphate (R01056, EC 5.3.1.6). Catalysed by ribose 5-phosphate isomerase A: rpiA (str1121).
6) D-Ribose 5-phosphate + D-Xylulose 5-phosphate <=> Sedoheptulose 7-phosphate + D-Glyceraldehyde 3-phosphate. Sedoheptulose 7-phosphate + D-Glyceraldehyde 3-phosphate <=> D-Ribose 5-phosphate + D-Xylulose 5-phosphate (R01641, EC 2.2.1.1). Catalysed by transketolase: tkt (str0312).
7) Sedoheptulose 7-phosphate + D-Glyceraldehyde 3-phosphate <=> D-Erythrose 4-phosphate + D-Fructose 6-phosphate. Reaction R08575. No gene is listed for this step.
8) D-Erythrose 4-phosphate + D-Xylulose 5-phosphate <=> D-Fructose 6-phosphate + D-Glyceraldehyde 3-phosphate. D-Fructose 6-phosphate + D-Glyceraldehyde 3-phosphate <=> D-Erythrose 4-phosphate + D-Xylulose 5-phosphate (R01067, EC 2.2.1.1). Catalysed by transketolase: tkt.
9) D-Fructose 6-phosphate <=> alpha-D-Glucose 6-phosphate. alpha-D-Glucose 6-phosphate <=> D-Fructose 6-phosphate (R13199, EC 5.3.1.9). Catalysed by glucose-6-phosphate isomerase: pgi (str0194).
10) alpha-D-Glucose 6-phosphate <=> beta-D-Glucose 6-phosphate (R02739, EC 5.3.1.9). Catalysed by glucose-6-phosphate isomerase: pgi.

Formaldehyde assimilation, ribulose monophosphate pathway (module M00345, partly present):
1) D-Ribulose 5-phosphate + Formaldehyde <=> D-arabino-Hex-3-ulose 6-phosphate. Reaction R05338. No gene is listed for this step.
2) D-arabino-Hex-3-ulose 6-phosphate <=> D-Fructose 6-phosphate. Reaction R05339. No gene is listed for this step.
3) D-Fructose 6-phosphate => D-Fructose 1,6-bisphosphate. ATP + D-Fructose 6-phosphate <=> ADP + D-Fructose 1,6-bisphosphate (R00756, EC 2.7.1.11). Catalysed by 6-phosphofructokinase 1: pfk (str1197).
4) D-Fructose 1,6-bisphosphate <=> D-Glyceraldehyde 3-phosphate. D-Fructose 1,6-bisphosphate <=> Glycerone phosphate + D-Glyceraldehyde 3-phosphate (R01068, EC 4.1.2.13). Catalysed by fructose-bisphosphate aldolase, class II: fba (str1899).

Further reactions:
* D-Ribose 5-phosphate <=> 5-Phospho-alpha-D-ribose 1-diphosphate. ATP + D-Ribose 5-phosphate <=> AMP + 5-Phospho-alpha-D-ribose 1-diphosphate (R01049, EC 2.7.6.1). Catalysed by ribose-phosphate pyrophosphokinase: prsA1 (str0023), prsA2 (str1460).
* D-Glyceraldehyde 3-phosphate => 3-Phospho-D-glycerate. D-Glyceraldehyde 3-phosphate + NADP+ + H2O <=> 3-Phospho-D-glycerate + NADPH + H+ (R01058, EC 1.2.1.9). Catalysed by glyceraldehyde-3-phosphate dehydrogenase (NADP+): gapN (str1263).
* alpha-D-Glucose 6-phosphate <=> beta-D-Fructose 6-phosphate (R02740, EC 5.3.1.9). Catalysed by glucose-6-phosphate isomerase: pgi.
* alpha-D-Ribose 1-phosphate <=> D-Ribose 5-phosphate (R01057, EC 5.4.2.2, 5.4.2.7). Catalysed by phosphoglucomutase: pgmA (str0787); phosphopentomutase: deoB (str1120).
* 2-Deoxy-D-ribose 1-phosphate <=> 2-Deoxy-D-ribose 5-phosphate (R02749, EC 5.4.2.7). Catalysed by phosphopentomutase: deoB.
* 2-Deoxy-D-ribose 5-phosphate <=> D-Glyceraldehyde 3-phosphate. 2-Deoxy-D-ribose 5-phosphate <=> D-Glyceraldehyde 3-phosphate + Acetaldehyde (R01066, EC 4.1.2.4). Catalysed by deoxyribose-phosphate aldolase: str0806.

Modules complete in this genome:
* PRPP biosynthesis, ribose-5P => PRPP (M00005)
